One subsystem of Path2Models BMID000000141819, a genome-scale metabolic model of Clostridium botulinum (strain Kyoto / Type A2): 19 reactions and 37 genes.
The model assigns no subsystems; reactions are grouped by the KEGG pathway of their KEGG reaction, so a group may be only a fragment of its pathway. Arrows are two-way because the pipeline did not curate directions.

1. D-fructose-1,6-bisphosphate D-glyceraldehyde-3-phosphate-lyase (glycerone-phosphate-forming), EC 4.1.2.13
   D-fructofuranose 1,6-bisphosphate(4-) <=> D-glyceraldehyde 3-phosphate + glycerone phosphate  (intracellular)
   Genes: CLM_0242 or MetaCyc_GCO3_229_MONOMER

2. D-glyceraldehyde-3-phosphate:NAD+ oxidoreductase (phosphorylating), EC 1.2.1.12, 1.2.1.13, 1.2.1.59
   H(+) + NADH(2-) + 3-phosphonato-D-glyceroyl phosphate(4-) <=> D-glyceraldehyde 3-phosphate + NAD(+) + phosphate  (intracellular)
   Genes: CLM_0276 or CLM_1253 or MetaCyc_GCO3_262_MONOMER or MetaCyc_GCO3_1209_MONOMER

3. D-glyceraldehyde-3-phosphate aldose-ketose-isomerase, EC 5.3.1.1
   glycerone phosphate <=> D-glyceraldehyde 3-phosphate  (intracellular)
   Genes: CLM_0278 or MetaCyc_GCO3_264_MONOMER

4. Sedoheptulose-7-phosphate:D-glyceraldehyde-3-phosphate glycolaldehyde transferase, EC 2.2.1.1
   sedoheptulose 7-phosphate(2-) + D-glyceraldehyde 3-phosphate <=> D-xylulose 5-phosphate(2-) + D-ribose 5-phosphate  (intracellular)
   Genes: CLM_3856 or CLM_3857 or MetaCyc_GCO3_3749_MONOMER

5. D-ribose-5-phosphate aldose-ketose-isomerase, EC 5.3.1.20, 5.3.1.6
   D-ribulose 5-phosphate(2-) <=> D-ribose 5-phosphate  (intracellular)
   Genes: CLM_0187 or MetaCyc_GCO3_176_MONOMER

6. D-Ribulose-5-phosphate 3-epimerase, EC 5.1.3.1
   D-xylulose 5-phosphate(2-) <=> D-ribulose 5-phosphate(2-)  (intracellular)
   Genes: CLM_2802 or MetaCyc_GCO3_2717_MONOMER

7. D-Fructose 6-phosphate:D-glyceraldehyde-3-phosphate glycolaldehyde transferase, EC 2.2.1.1
   D-xylulose 5-phosphate(2-) + D-erythrose 4-phosphate(2-) <=> D-glyceraldehyde 3-phosphate + beta-D-fructofuranose 6-phosphate(2-)  (intracellular)
   Genes: CLM_3856 or CLM_3857

8. D-glyceraldehyde-3-phosphate:NADP+ oxidoreductase (phosphorylating), EC 1.2.1.13, 1.2.1.59
   H(+) + 3-phosphonato-D-glyceroyl phosphate(4-) + NADPH <=> NADP(+) + D-glyceraldehyde 3-phosphate + phosphate  (intracellular)
   Genes: CLM_0276 or CLM_1253 or MetaCyc_GCO3_1362_MONOMER or MetaCyc_GCO3_262_MONOMER or MetaCyc_GCO3_1209_MONOMER

9. D-Xylulose 5-phosphate D-glyceraldehyde-3-phosphate-lyase (adding phosphate; acetyl-phosphate-forming), EC 4.1.2.22, 4.1.2.9
   H2O + acetyl phosphate(2-) + D-glyceraldehyde 3-phosphate <=> D-xylulose 5-phosphate(2-) + phosphate  (intracellular)

10. (S)-Malate:NADP+ oxidoreductase(oxaloacetate-decarboxylating), EC 1.1.1.38, 1.1.1.39, 1.1.1.40, 4.1.1.3
   CO(2) + pyruvate + NADPH <=> NADP(+) + (S)-malate  (intracellular)
   Genes: MetaCyc_GCO3_246_MONOMER

11. (S)-malate:NAD+ oxidoreductase (decarboxylating), EC 1.1.1.38, 1.1.1.39, 1.1.1.40, 4.1.1.3
   NAD(+) + (S)-malate <=> NADH(2-) + CO(2) + pyruvate  (intracellular)
   Genes: CLM_0260 or MetaCyc_GCO3_246_MONOMER

12. ATP:oxaloacetate carboxy-lyase (transphosphorylating;phosphoenolpyruvate-forming), EC 4.1.1.49
   CO(2) + ADP + phosphoenolpyruvate <=> ATP + oxaloacetate  (intracellular)

13. L-Aspartate:2-oxoglutarate aminotransferase, EC 2.6.1.1
   oxaloacetate + L-glutamate <=> 2-oxoglutarate + L-aspartate(1-)  (intracellular)
   Genes: CLM_1169 or CLM_1961 or CLM_2691 or MetaCyc_GCO3_1127_MONOMER or MetaCyc_GCO3_1272_MONOMER or MetaCyc_GCO3_1894_MONOMER or MetaCyc_GCO3_2162_MONOMER or MetaCyc_GCO3_2611_MONOMER

14. L-Alanine:2-oxoglutarate aminotransferase, EC 2.6.1.2
   pyruvate + L-glutamate <=> 2-oxoglutarate + L-alanine zwitterion  (intracellular)
   Genes: CLM_1169 or CLM_1961 or CLM_2691

15. (S)-malate:NAD+ oxidoreductase, EC 1.1.1.299, 1.1.1.37, 1.1.1.38
   H(+) + NADH(2-) + oxaloacetate <=> NAD(+) + (S)-malate  (intracellular)
   Genes: MetaCyc_GCO3_1696_MONOMER

16. ATP:pyruvate,phosphate phosphotransferase, EC 2.7.9.1
   pyruvate + ATP + phosphate <=> H(+) + diphosphate(3-) + AMP + phosphoenolpyruvate  (intracellular)
   Genes: CLM_3336 or MetaCyc_GCO3_3237_MONOMER

17. D-Fructose-1,6-bisphosphate 1-phosphohydrolase, EC 3.1.3.11
   H2O + D-fructofuranose 1,6-bisphosphate(4-) <=> beta-D-fructofuranose 6-phosphate(2-) + phosphate  (intracellular)
   Genes: CLM_0607 or CLM_2979 or CLM_2209 or CLM_3835 or MetaCyc_GCO3_583_MONOMER or MetaCyc_GCO3_2890_MONOMER

18. Sedoheptulose 1,7-bisphosphate D-glyceraldehyde-3-phosphate-lyase, EC 4.1.2.-, 4.1.2.13
   D-erythrose 4-phosphate(2-) + glycerone phosphate <=> sedoheptulose 1,7-bisphosphate(4-)  (intracellular)
   Genes: CLM_0242

19. ATP:3-phospho-D-glycerate 1-phosphotransferase, EC 2.7.2.3
   3-phosphonato-D-glyceroyl phosphate(4-) + ADP <=> 3-phospho-D-glycerate + ATP  (intracellular)
   Genes: CLM_0277 or MetaCyc_GCO3_263_MONOMER

Subsystem: Carbon fixation in photosynthetic organisms